Generated by homology with MetaCyc database (JunGeng/Microbiota-D3): siroheme biosynthesis
Organism: Eubacterium limosum
4 reactions and 1 gene.

1. uroporphyrinogen-III C-methyltransferase;uroporphyrin-III (C2)-methyltransferase;S-adenosyl-L-methionine:uroporphyrinogen-III C-methyltransferase;uroporphyrinogen-III (C2)-methyltransferase
   S-Adenosyl-L-methionine + uroporphyrinogen-III → S-adenosyl-L-homocysteine + precorrin-1 + H+  (system)
   Genes: hemC

2. uroporphyrinogen-III (C7)-methyltransferase;uroporphyrin-III (C7)-methyltransferase;precorrin-1 C-methyltransferase;S-adenosyl-L-methionine:precorrin-1 C-methyltransferase
   precorrin-1 + S-Adenosyl-L-methionine → S-adenosyl-L-homocysteine + precorrin-2  (system)
   Genes: hemC

3. precorrin-2 dehydrogenase, EC 1.3.1.76
   precorrin-2 + NAD+ → NADH + 2 H+ + sirohydrochlorin  (system)
   Genes: hemC

4. sirohydrochlorin ferrochelatase, EC 4.99.1.4
   Fe2+ + sirohydrochlorin → 2 H+ + siroheme  (system)
   Genes: hemC